filtered-Reactions.tbl (DriesClose/Validation-PaRMMoSaHN): photorespiration II
Organism: an organism or community that the file does not name
4 reactions and 11 genes.

- NAD + Glycolate → H+ + Glyoxalate + NADH in the cytosol. Glycolate:NAD+ oxidoreductase (EC 1.1.1.29), encoded by NOEMGP_08950 or NOEMGP_09020 or NOEMGP_09040 or NOEMGP_10735 or NOEMGP_12785 or NOEMGP_14305 or NOEMGP_16930 or NOEMGP_16935.
- NAD + Glycerate ⇌ H+ + NADH + Hydroxypyruvate in the cytosol. D-Glycerate:NAD+ 2-oxidoreductase (EC 1.1.1.29), encoded by NOEMGP_08950 or NOEMGP_09020 or NOEMGP_09040 or NOEMGP_10735 or NOEMGP_12785 or NOEMGP_14305 or NOEMGP_16930 or NOEMGP_16935.
- ATP + Glycerate → H+ + ADP + 2-Phospho-D-glycerate in the cytosol. ATP:(R)-glycerate 2-phosphotransferase (EC 2.7.1.31), encoded by NOEMGP_14315.
- 2-Phospho-D-glycerate ⇌ 3-Phosphoglycerate in the cytosol. 2-Phospho-D-glycerate 2,3-phosphomutase (EC 5.4.2.12), encoded by NOEMGP_02000 or NOEMGP_21575.

Genes: NOEMGP_08950, NOEMGP_09020, NOEMGP_09040, NOEMGP_10735, NOEMGP_12785, NOEMGP_14305, NOEMGP_16930, NOEMGP_16935, NOEMGP_02000, NOEMGP_21575, NOEMGP_14315